Butanoate metabolism in Bacillus cereus VD133
Subsystem of AGORA2 Bacillus cereus VD133, a genome-scale metabolic model of Bacillus cereus VD133, version 2.01. It holds 13 reactions and 26 genes.

1. Acetyl-CoA:acetoacetyl-CoA transferase, reversible, EC 2.8.3.8
   Acetoacetyl-CoA + Acetate <=> Acetoacetate + Acetyl-CoA  (cytosol)
   Genes: IIU_RS08685 and IIU_RS08680

2. (R)-3-Hydroxybutanoate:NAD+ oxidoreductase, EC 1.1.1.30
   (R)-3-hydroxybutyrate + Nicotinamide adenine dinucleotide <=> Acetoacetate + proton + Nicotinamide adenine dinucleotide - reduced  (cytosol)
   Genes: (IIU_RS31470 or IIU_RS23795) or WP_016111250.1

3. acetoin dehydrogenase complex, EC 2.3.1.190
   (R)-Acetoin + Coenzyme A + Nicotinamide adenine dinucleotide <=> Acetaldehyde + Acetyl-CoA + proton + Nicotinamide adenine dinucleotide - reduced  (cytosol)
   Genes: IIU_RS11205 and IIU_RS11215 and IIU_RS11220 and IIU_RS11210

4. Acetyl-CoA:butyrate-CoA transferase, reversible, EC 2.8.3.8
   Acetate + Butanoyl-CoA <=> Acetyl-CoA + Butyrate  (cytosol)
   Genes: IIU_RS08680 and IIU_RS08685

5. Butyrate kinase, reversible, EC 2.7.2.7
   ATP + Butyrate <=> ADP + Butanoyl phosphate  (cytosol)
   Genes: IIU_RS29370 or WP_000115780.1

6. acetolactate decarboxylase, EC 4.1.1.5
   (S)-2-Acetolactate + proton => (R)-Acetoin + Carbon dioxide  (cytosol)
   Genes: IIU_RS00815 or WP_000215005.1

7. R R butanediol dehydrogenase, EC 1.1.1.4
   R R 2 3 Butanediol + Nicotinamide adenine dinucleotide <=> (R)-Acetoin + proton + Nicotinamide adenine dinucleotide - reduced  (cytosol)
   Genes: IIU_RS33755

8. Hydroxymethylglutaryl-CoA lyase, EC 4.1.3.4
   Hydroxymethylglutaryl-CoA => Acetoacetate + Acetyl-CoA  (cytosol)
   Genes: IIU_RS10035 or WP_000775433.1

9. acetoacetyl-CoA reductase reversible
   Acetoacetyl-CoA + proton + Nicotinamide adenine dinucleotide phosphate - reduced => (S)-3-hydroxybutanoyl-CoA(4-) + Nicotinamide adenine dinucleotide phosphate  (cytosol)
   Genes: (WP_000538880.1 or IIU_RS20045) or (WP_000538880.1 or IIU_RS20045)

10. (S,S)-Butane-2,3-diol:NAD+ oxidoreductase, EC 1.1.1.76
   (S,S)-2,3-Butanediol + Nicotinamide adenine dinucleotide <=> (S)-Acetoin + proton + Nicotinamide adenine dinucleotide - reduced  (cytosol)
   Genes: IIU_RS33755

11. succinate-semialdehyde dehydrogenase (NADP), reversible, EC 1.2.1.16
   Water + Nicotinamide adenine dinucleotide phosphate + Succinic semialdehyde <=> 2 proton + Nicotinamide adenine dinucleotide phosphate - reduced + Succinate  (cytosol)
   Genes: WP_016109912.1

12. acyl-CoA dehydrogenase (butanoyl-CoA), EC 1.3.8.1
   crotonoyl-CoA(4-) + proton + Nicotinamide adenine dinucleotide - reduced <=> Butanoyl-CoA + Nicotinamide adenine dinucleotide  (cytosol)
   Genes: WP_016111026.1 or IIU_RS12835 or IIU_RS20035 or IIU_RS20040 or IIU_RS08895 or IIU_RS18300

13. acyl-CoA dehydrogenase (butanoyl-CoA)
   Butanoyl-CoA + Flavin adenine dinucleotide oxidized => crotonoyl-CoA(4-) + Flavin adenine dinucleotide reduced  (cytosol)
   Genes: IIU_RS10020

Genes: IIU_RS08685, IIU_RS08680, IIU_RS00815, WP_000215005.1, WP_016111026.1, IIU_RS12835, IIU_RS20035, IIU_RS20040, IIU_RS08895, IIU_RS18300, IIU_RS10020, IIU_RS11205, IIU_RS11215, IIU_RS11220, IIU_RS11210, IIU_RS31470, IIU_RS23795, WP_016111250.1, IIU_RS33755, IIU_RS29370, WP_000115780.1, IIU_RS10035, WP_000775433.1, WP_000538880.1, IIU_RS20045, WP_016109912.1